# Aminoacyl-tRNA biosynthesis - Saccharolobus islandicus M.16.27
KEGG pathway sim00970
Organism: Saccharolobus islandicus M.16.27 (Prokaryotes > Archaea > Thermoproteota > Saccharolobus)
The steps and any description are KEGG's general ones. This genome's genes are matched to them by orthology.
Class: Genetic Information Processing > Translation

## Reactions
L-Tyrosine => L-Tyrosyl-tRNA(Tyr). ATP + L-Tyrosine + tRNA(Tyr) <=> AMP + Diphosphate + L-Tyrosyl-tRNA(Tyr) (R02918, EC 6.1.1.1). Catalysed by tyrosyl-tRNA synthetase: M1627_2122.
L-Alanine => L-Alanyl-tRNA. ATP + L-Alanine + tRNA(Ala) <=> AMP + Diphosphate + L-Alanyl-tRNA (R03038, EC 6.1.1.7). Catalysed by alanyl-tRNA synthetase: M1627_1883, M1627_0436.
L-Arginine => L-Arginyl-tRNA(Arg). ATP + L-Arginine + tRNA(Arg) <=> AMP + Diphosphate + L-Arginyl-tRNA(Arg) (R03646, EC 6.1.1.19). Catalysed by arginyl-tRNA synthetase: M1627_1407.
L-Aspartate => L-Aspartyl-tRNA(Asn). ATP + L-Aspartate + tRNA(Asn) <=> AMP + Diphosphate + L-Aspartyl-tRNA(Asn) (R03647, EC 6.1.1.23). Catalysed by nondiscriminating aspartyl-tRNA synthetase: M1627_2042.
L-Asparaginyl-tRNA(Asn) => L-Aspartyl-tRNA(Asn). L-Asparaginyl-tRNA(Asn) + L-Glutamate + Orthophosphate + ADP <=> L-Aspartyl-tRNA(Asn) + L-Glutamine + ATP + H2O (R04212, EC 6.3.5.6). Catalysed by aspartyl-tRNA(Asn)/glutamyl-tRNA(Gln) amidotransferase subunit A: M1627_1427, M1627_1319; aspartyl-tRNA(Asn)/glutamyl-tRNA(Gln) amidotransferase subunit B: M1627_1981; aspartyl-tRNA(Asn)/glutamyl-tRNA(Gln) amidotransferase subunit C: M1627_1318.
L-Cysteine => L-Cysteinyl-tRNA(Cys). ATP + L-Cysteine + tRNA(Cys) <=> AMP + Diphosphate + L-Cysteinyl-tRNA(Cys) (R03650, EC 6.1.1.16). Catalysed by cysteinyl-tRNA synthetase: M1627_0091.
Glutaminyl-tRNA => L-Glutamyl-tRNA(Gln). Glutaminyl-tRNA + L-Glutamate + Orthophosphate + ADP <=> L-Glutamyl-tRNA(Gln) + L-Glutamine + ATP + H2O (R03905, EC 6.3.5.7). Catalysed by aspartyl-tRNA(Asn)/glutamyl-tRNA(Gln) amidotransferase subunit A: M1627_1427, M1627_1319; aspartyl-tRNA(Asn)/glutamyl-tRNA(Gln) amidotransferase subunit B: M1627_1981; aspartyl-tRNA(Asn)/glutamyl-tRNA(Gln) amidotransferase subunit C: M1627_1318; glutamyl-tRNA(Gln) amidotransferase subunit E: M1627_1340; glutamyl-tRNA(Gln) amidotransferase subunit D: M1627_1339.
Glycine => Glycyl-tRNA(Gly). ATP + Glycine + tRNA(Gly) <=> AMP + Diphosphate + Glycyl-tRNA(Gly) (R03654, EC 6.1.1.14). Catalysed by glycyl-tRNA synthetase: M1627_1778, M1627_0800.
L-Histidine => L-Histidyl-tRNA(His). ATP + L-Histidine + tRNA(His) <=> AMP + Diphosphate + L-Histidyl-tRNA(His) (R03655, EC 6.1.1.21). Catalysed by histidyl-tRNA synthetase: M1627_1940.
L-Isoleucine => L-Isoleucyl-tRNA(Ile). ATP + L-Isoleucine + tRNA(Ile) <=> AMP + Diphosphate + L-Isoleucyl-tRNA(Ile) (R03656, EC 6.1.1.5). Catalysed by isoleucyl-tRNA synthetase: M1627_1468.
L-Leucine => L-Leucyl-tRNA. ATP + L-Leucine + tRNA(Leu) <=> AMP + Diphosphate + L-Leucyl-tRNA (R03657, EC 6.1.1.4). Catalysed by leucyl-tRNA synthetase: M1627_1657, M1627_1718.
L-Lysine => L-Lysyl-tRNA. ATP + L-Lysine + tRNA(Lys) <=> AMP + Diphosphate + L-Lysyl-tRNA (R03658, EC 6.1.1.6). Catalysed by lysyl-tRNA synthetase, class II: M1627_2113.
L-Methionine => L-Methionyl-tRNA. ATP + L-Methionine + tRNA(Met) <=> AMP + Diphosphate + L-Methionyl-tRNA (R03659, EC 6.1.1.10). Catalysed by methionyl-tRNA synthetase: M1627_1686.
L-Phenylalanine => L-Phenylalanyl-tRNA(Phe). ATP + L-Phenylalanine + tRNA(Phe) <=> AMP + Diphosphate + L-Phenylalanyl-tRNA(Phe) (R03660, EC 6.1.1.20). Catalysed by phenylalanyl-tRNA synthetase alpha chain: M1627_2102; phenylalanyl-tRNA synthetase beta chain: M1627_2101.
L-Proline => L-Prolyl-tRNA(Pro). ATP + L-Proline + tRNA(Pro) <=> AMP + Diphosphate + L-Prolyl-tRNA(Pro) (R03661, EC 6.1.1.15). Catalysed by prolyl-tRNA synthetase: M1627_1677.
L-Serine => L-Seryl-tRNA(Ser). ATP + L-Serine + tRNA(Ser) <=> AMP + Diphosphate + L-Seryl-tRNA(Ser) (R03662, EC 6.1.1.11). Catalysed by seryl-tRNA synthetase: M1627_1645.
L-Threonine => L-Threonyl-tRNA(Thr). ATP + L-Threonine + tRNA(Thr) <=> AMP + Diphosphate + L-Threonyl-tRNA(Thr) (R03663, EC 6.1.1.3). Catalysed by threonyl-tRNA synthetase: M1627_0272.
L-Tryptophan => L-Tryptophanyl-tRNA(Trp). ATP + L-Tryptophan + tRNA(Trp) <=> AMP + Diphosphate + L-Tryptophanyl-tRNA(Trp) (R03664, EC 6.1.1.2). Catalysed by tryptophanyl-tRNA synthetase: M1627_1768.
L-Valine => L-Valyl-tRNA(Val). ATP + L-Valine + tRNA(Val) <=> AMP + Diphosphate + L-Valyl-tRNA(Val) (R03665, EC 6.1.1.9). Catalysed by valyl-tRNA synthetase: M1627_1374.
L-Aspartate => L-Aspartyl-tRNA(Asp). tRNA(Asp) + L-Aspartate + ATP <=> L-Aspartyl-tRNA(Asp) + Diphosphate + AMP (R05577, EC 6.1.1.23). Catalysed by nondiscriminating aspartyl-tRNA synthetase: M1627_2042.
L-Glutamate => L-Glutamyl-tRNA(Glu). tRNA(Glu) + L-Glutamate + ATP <=> L-Glutamyl-tRNA(Glu) + Diphosphate + AMP (R05578, EC 6.1.1.17). Catalysed by glutamyl-tRNA synthetase: M1627_2109.
L-Serine => L-Seryl-tRNA(Sec). ATP + L-Serine + tRNA(Sec) <=> AMP + Diphosphate + L-Seryl-tRNA(Sec) (R08218, EC 6.1.1.11). Catalysed by seryl-tRNA synthetase: M1627_1645.

## Other genes on the map
M1627_R0028: tRNA-Ala [K14218]
M1627_R0002: tRNA-Ala [K14218]
M1627_R0034: tRNA-Ala [K14218]
M1627_R0010: tRNA-Arg [K14219]
M1627_R0032: tRNA-Arg [K14219]
M1627_R0031: tRNA-OTHER [K14219]
M1627_R0030: tRNA-Arg [K14219]
M1627_R0021: tRNA-Arg [K14219]
M1627_R0046: tRNA-Asn [K14220]
M1627_R0038: tRNA-Asp [K14221]
M1627_R0008: tRNA-Gln [K14223]
M1627_R0025: tRNA-Gln [K14223]
M1627_R0023: tRNA-Glu [K14224]
M1627_R0012: tRNA-Glu [K14224]
M1627_R0024: tRNA-Gly [K14225]
M1627_R0027: tRNA-Gly [K14225]
M1627_R0020: tRNA-Gly [K14225]
M1627_R0039: tRNA-His [K14226]
M1627_R0003: tRNA-OTHER [K14227]
M1627_R0018: tRNA-Leu [K14228]
M1627_R0007: tRNA-Leu [K14228]
M1627_R0001: tRNA-Leu [K14228]
M1627_R0017: tRNA-Leu [K14228]
M1627_R0011: tRNA-Leu [K14228]
M1627_R0041: tRNA-OTHER [K14229]
M1627_R0040: tRNA-Lys [K14229]
M1627_R0022: tRNA-Met [K14230]
M1627_R0016: tRNA-Met [K14230]
M1627_R0037: tRNA-Met [K14230]
M1627_R0019: tRNA-Phe [K14231]
M1627_R0047: tRNA-Pro [K14232]
M1627_R0029: tRNA-Pro [K14232]
M1627_R0004: tRNA-Pro [K14232]
M1627_R0026: tRNA-Ser [K14233]
M1627_R0015: pseudogene [K14233]
M1627_R0045: tRNA-Ser [K14233]
M1627_R0036: tRNA-Ser [K14233]
M1627_R0035: tRNA-Thr [K14234]
M1627_R0009: tRNA-Thr [K14234]
M1627_R0048: tRNA-Thr [K14234]
M1627_R0014: tRNA-Tyr [K14236]
M1627_R0042: tRNA-Val [K14237]
M1627_R0013: tRNA-Val [K14237]
M1627_R0033: tRNA-Val [K14237]
